AGORA2 Escherichia coli 180050: Transport, periplasmatic (part 5 of 6)
Organism: Escherichia coli 180050
1156 reactions.

- ATP [cytosol] + H2O [cytosol] + Mn2+ [periplasm] → ADP [cytosol] + H+ [cytosol] + Mn2+ [cytosol] + phosphate [cytosol]. manganese transport via ABC system, periplasmatic, no gene assigned.
- H+ [periplasm] + Mn2+ [periplasm] → H+ [cytosol] + Mn2+ [cytosol]. manganese transport in via proton symport, periplasmatic, no gene assigned.
- D-Mannitol [extracellular space] ⇌ D-Mannitol [periplasm]. D-Mannitol diffusion extracellular to periplasm, no gene assigned.
- D-Mannitol [periplasm] + Phosphoenolpyruvate [cytosol] → D-Mannitol 1-phosphate [cytosol] + Pyruvate [cytosol]. mannitol transport via PEP:Pyr PTS, periplasmatic, no gene assigned.
- 3-(n-Morpholino)Propanesulfonic Acid [extracellular space] ⇌ 3-(n-Morpholino)Propanesulfonic Acid [periplasm]. 3-(n-Morpholino)Propanesulfonic Acid diffusion extracellular to periplasm, no gene assigned.
- ATP [cytosol] + H2O [cytosol] + 3-(n-Morpholino)Propanesulfonic Acid [periplasm] → ADP [cytosol] + H+ [cytosol] + 3-(n-Morpholino)Propanesulfonic Acid [cytosol] + phosphate [cytosol]. MOPS transport via ABC system, periplasmatic, no gene assigned.
- Menaquinone 7 [cytosol] → Menaquinone 7 [periplasm]. Menaquinone 7 secretion, periplasmatic, no gene assigned.
- Menaquinone 7 [extracellular space] ⇌ Menaquinone 7 [periplasm]. Menaquinone 7 diffusion extracellular to periplasm, no gene assigned.
- Morphine 3-Glucuronide [extracellular space] ⇌ Morphine 3-Glucuronide [periplasm]. Morphine 3-Glucuronide diffusion extracellular to periplasm, no gene assigned.
- H+ [periplasm] + Morphine 3-Glucuronide [periplasm] → H+ [cytosol] + Morphine 3-Glucuronide [cytosol]. Glucuronate transport in via proton symport Morphine 3-Glucuronide, periplasmatic, no gene assigned.
- Morphine 6-Glucuronide [extracellular space] ⇌ Morphine 6-Glucuronide [periplasm]. Morphine 6-Glucuronide diffusion extracellular to periplasm, no gene assigned.
- H+ [periplasm] + Morphine 6-Glucuronide [periplasm] → H+ [cytosol] + Morphine 6-Glucuronide [cytosol]. Glucuronate transport in via proton symport Morphine 6-Glucuronide, periplasmatic, no gene assigned.
- Morphine [cytosol] → Morphine [periplasm]. beta-glucuronidase reaction product export Morphine, periplasmatic, no gene assigned.
- Morphine [extracellular space] ⇌ Morphine [periplasm]. Morphine diffusion extracellular to periplasm, no gene assigned.
- methanesulfonate [extracellular space] ⇌ methanesulfonate [periplasm]. methanesulfonate diffusion extracellular to periplasm, no gene assigned.
- ATP [cytosol] + H2O [cytosol] + methanesulfonate [periplasm] → ADP [cytosol] + H+ [cytosol] + methanesulfonate [cytosol] + phosphate [cytosol]. methanesulfonate transport via ABC system (periplasm), periplasmatic, no gene assigned.
- 5-Methyltetrahydrofolate [cytosol] → 5-Methyltetrahydrofolate [periplasm]. Transport of Thf, Extracellular , periplasmatic, no gene assigned.
- Metronidazole Beta-D-Glucuronide [extracellular space] ⇌ Metronidazole Beta-D-Glucuronide [periplasm]. Metronidazole Beta-D-Glucuronide diffusion extracellular to periplasm, no gene assigned.
- H+ [periplasm] + Metronidazole Beta-D-Glucuronide [periplasm] → H+ [cytosol] + Metronidazole Beta-D-Glucuronide [cytosol]. Glucuronate transport in via proton symport Metronidazole Beta-D-Glucuronide, periplasmatic, no gene assigned.
- Metronidazole [cytosol] → Metronidazole [periplasm]. beta-glucuronidase reaction product export Metronidazole, periplasmatic, no gene assigned.
- Metronidazole [extracellular space] ⇌ Metronidazole [periplasm]. Metronidazole diffusion extracellular to periplasm, no gene assigned.
- Sodium [extracellular space] ⇌ Sodium [periplasm]. Sodium diffusion extracellular to periplasm, no gene assigned.
- H+ [cytosol] + Nicotinate [cytosol] ⇌ H+ [periplasm] + Nicotinate [periplasm]. Nicotinic acid transport by proton symport reversible, periplasmatic, no gene assigned.
- Nicotinate [extracellular space] ⇌ Nicotinate [periplasm]. Nicotinate diffusion extracellular to periplasm, no gene assigned.
- H+ [periplasm] + Sodium [cytosol] ⇌ H+ [cytosol] + Sodium [periplasm]. Sodium Proton Antiporter (H:Na Is 1:1), periplasmatic, no gene assigned.
- H+ [cytosol] + Nicotinamide [cytosol] ⇌ H+ [periplasm] + Nicotinamide [periplasm]. Nicotinamide transport by proton symport reversible, periplasmatic, no gene assigned.
- Nicotinamide [extracellular space] ⇌ Nicotinamide [periplasm]. Nicotinamide diffusion extracellular to periplasm, no gene assigned.
- Nitrosochloramphenicol [extracellular space] ⇌ Nitrosochloramphenicol [periplasm]. Nitrosochloramphenicol diffusion extracellular to periplasm, no gene assigned.
- Ammonium [periplasm] ⇌ Ammonium [cytosol]. Transport of Ammonium ion, periplasmatic, no gene assigned.
- Ammonium [extracellular space] ⇌ Ammonium [periplasm]. Ammonium diffusion extracellular to periplasm, no gene assigned.
- NMN [extracellular space] ⇌ NMN [periplasm]. NMN diffusion extracellular to periplasm, no gene assigned.
- NMN [periplasm] → NMN [cytosol]. NMN permease, periplasmatic, no gene assigned.
- Nitrite [extracellular space] ⇌ Nitrite [periplasm]. Nitrite diffusion extracellular to periplasm, no gene assigned.
- H+ [periplasm] + Nitrite [periplasm] → H+ [cytosol] + Nitrite [cytosol]. nitrite transport in via proton symport, irreversible, periplasmatic, no gene assigned.
- Nitrite [cytosol] + Nitrate [periplasm] → Nitrite [periplasm] + Nitrate [cytosol]. nitrate transport in via nitrite antiport, periplasmatic, no gene assigned.
- Nitrate [extracellular space] ⇌ Nitrate [periplasm]. Nitrate diffusion extracellular to periplasm, no gene assigned.
- ATP [cytosol] + H2O [cytosol] + Nitrate [periplasm] → ADP [cytosol] + H+ [cytosol] + Nitrate [cytosol] + phosphate [cytosol]. nitrate transport via ABC system, periplasmatic (EC 3.6.3.26), no gene assigned.
- H+ [periplasm] + Nitrate [periplasm] → H+ [cytosol] + Nitrate [cytosol]. nitrate transport in via proton symport, periplasmatic, no gene assigned.
- Nisoldipine (M5) Glucuronide [extracellular space] ⇌ Nisoldipine (M5) Glucuronide [periplasm]. Nisoldipine (M5) Glucuronide diffusion extracellular to periplasm, no gene assigned.
- H+ [periplasm] + Nisoldipine (M5) Glucuronide [periplasm] → H+ [cytosol] + Nisoldipine (M5) Glucuronide [cytosol]. Glucuronate transport in via proton symport Nisoldipine (M5) Glucuronide, periplasmatic, no gene assigned.
- Nisoldipine (M5) [cytosol] → Nisoldipine (M5) [periplasm]. beta-glucuronidase reaction product export Nisoldipine (M5), periplasmatic, no gene assigned.
- Nisoldipine (M5) [extracellular space] ⇌ Nisoldipine (M5) [periplasm]. Nisoldipine (M5) diffusion extracellular to periplasm, no gene assigned.
- Norverapamil Glucuronide [extracellular space] ⇌ Norverapamil Glucuronide [periplasm]. Norverapamil Glucuronide diffusion extracellular to periplasm, no gene assigned.
- H+ [periplasm] + Norverapamil Glucuronide [periplasm] → H+ [cytosol] + Norverapamil Glucuronide [cytosol]. Glucuronate transport in via proton symport Norverapamil Glucuronide, periplasmatic, no gene assigned.
- Norverapamil [extracellular space] ⇌ Norverapamil [periplasm]. Norverapamil diffusion extracellular to periplasm, no gene assigned.
- Nitrazepam, Benzalin, Neozepam [extracellular space] ⇌ Nitrazepam, Benzalin, Neozepam [periplasm]. Nitrazepam, Benzalin, Neozepam diffusion extracellular to periplasm, no gene assigned.
- N-Hydroxylated Phenacetin Glucuronide [extracellular space] ⇌ N-Hydroxylated Phenacetin Glucuronide [periplasm]. N-Hydroxylated Phenacetin Glucuronide diffusion extracellular to periplasm, no gene assigned.
- N-Hydroxylated Phenacetin Glucuronide [periplasm] + H+ [periplasm] → N-Hydroxylated Phenacetin Glucuronide [cytosol] + H+ [cytosol]. Glucuronate transport in via proton symport N-Hydroxylated Phenacetin Glucuronide, periplasmatic, no gene assigned.
- N-Hydroxylated Phenacetin [cytosol] → N-Hydroxylated Phenacetin [periplasm]. beta-glucuronidase reaction product export N-Hydroxylated Phenacetin, periplasmatic, no gene assigned.
- N-Hydroxylated Phenacetin [extracellular space] ⇌ N-Hydroxylated Phenacetin [periplasm]. N-Hydroxylated Phenacetin diffusion extracellular to periplasm, no gene assigned.
- O2 [periplasm] → O2 [cytosol]. O2 transport in via diffusion, periplasmatic, no gene assigned.
- O2 [extracellular space] ⇌ O2 [periplasm]. O2 diffusion extracellular to periplasm, no gene assigned.
- octadecanoate (n-C18:0) [extracellular space] ⇌ octadecanoate (n-C18:0) [periplasm]. octadecanoate (n-C18:0) diffusion extracellular to periplasm, no gene assigned.
- H+ [periplasm] + octadecanoate (n-C18:0) [periplasm] → H+ [cytosol] + octadecanoate (n-C18:0) [cytosol]. Octadecanoate transport via proton symport, periplasmatic, no gene assigned.
- O-Desmethylepigalantamine Glucuronide [extracellular space] ⇌ O-Desmethylepigalantamine Glucuronide [periplasm]. O-Desmethylepigalantamine Glucuronide diffusion extracellular to periplasm, no gene assigned.
- H+ [periplasm] + O-Desmethylepigalantamine Glucuronide [periplasm] → H+ [cytosol] + O-Desmethylepigalantamine Glucuronide [cytosol]. Glucuronate transport in via proton symport O-Desmethylepigalantamine Glucuronide, periplasmatic, no gene assigned.
- O-Desmethylepigalantamine [cytosol] → O-Desmethylepigalantamine [periplasm]. beta-glucuronidase reaction product export O-Desmethylepigalantamine, periplasmatic, no gene assigned.
- O-Desmethylepigalantamine [extracellular space] ⇌ O-Desmethylepigalantamine [periplasm]. O-Desmethylepigalantamine diffusion extracellular to periplasm, no gene assigned.
- O-Desmethylgalantamine Glucuronide [extracellular space] ⇌ O-Desmethylgalantamine Glucuronide [periplasm]. O-Desmethylgalantamine Glucuronide diffusion extracellular to periplasm, no gene assigned.
- H+ [periplasm] + O-Desmethylgalantamine Glucuronide [periplasm] → H+ [cytosol] + O-Desmethylgalantamine Glucuronide [cytosol]. Glucuronate transport in via proton symport O-Desmethylgalantamine Glucuronide, periplasmatic, no gene assigned.
- O-Desmethylgalantamine [cytosol] → O-Desmethylgalantamine [periplasm]. beta-glucuronidase reaction product export O-Desmethylgalantamine, periplasmatic, no gene assigned.
- O-Desmethylgalantamine [extracellular space] ⇌ O-Desmethylgalantamine [periplasm]. O-Desmethylgalantamine diffusion extracellular to periplasm, no gene assigned.
- Etravarine Monohydroxylated Glucuronide (M7) [extracellular space] ⇌ Etravarine Monohydroxylated Glucuronide (M7) [periplasm]. Etravarine Monohydroxylated Glucuronide (M7) diffusion extracellular to periplasm, no gene assigned.
- H+ [periplasm] + Etravarine Monohydroxylated Glucuronide (M7) [periplasm] → H+ [cytosol] + Etravarine Monohydroxylated Glucuronide (M7) [cytosol]. Glucuronate transport in via proton symport Etravarine Monohydroxylated Glucuronide (M7), periplasmatic, no gene assigned.
- Etravarine Monohydroxylated (M1, M2, M3) [cytosol] → Etravarine Monohydroxylated (M1, M2, M3) [periplasm]. beta-glucuronidase reaction product export Etravarine Monohydroxylated (M1  M2  M3), periplasmatic, no gene assigned.
- Etravarine Monohydroxylated (M1, M2, M3) [extracellular space] ⇌ Etravarine Monohydroxylated (M1, M2, M3) [periplasm]. Etravarine Monohydroxylated (M1, M2, M3) diffusion extracellular to periplasm, no gene assigned.
- Phenobarbital O-Glucuronide [extracellular space] ⇌ Phenobarbital O-Glucuronide [periplasm]. Phenobarbital O-Glucuronide diffusion extracellular to periplasm, no gene assigned.
- H+ [periplasm] + Phenobarbital O-Glucuronide [periplasm] → H+ [cytosol] + Phenobarbital O-Glucuronide [cytosol]. Glucuronate transport in via proton symport Phenobarbital O-Glucuronide, periplasmatic, no gene assigned.
- P-Hydroxyphenobarbital [cytosol] → P-Hydroxyphenobarbital [periplasm]. beta-glucuronidase reaction product export P-Hydroxyphenobarbital, periplasmatic, no gene assigned.
- P-Hydroxyphenobarbital [extracellular space] ⇌ P-Hydroxyphenobarbital [periplasm]. P-Hydroxyphenobarbital diffusion extracellular to periplasm, no gene assigned.
- oxalate(2-) [cytosol] → oxalate(2-) [periplasm]. Oxalate secretion by diffusion, periplasmatic, no gene assigned.
- oxalate(2-) [extracellular space] ⇌ oxalate(2-) [periplasm]. oxalate(2-) diffusion extracellular to periplasm, no gene assigned.
- phenylacetate [extracellular space] ⇌ phenylacetate [periplasm]. phenylacetate diffusion extracellular to periplasm, no gene assigned.
- H+ [periplasm] + phenylacetate [periplasm] ⇌ H+ [cytosol] + phenylacetate [cytosol]. phenylacetate transport in via proton symporter, periplasmatic, no gene assigned.
- Lead [extracellular space] ⇌ Lead [periplasm]. Lead diffusion extracellular to periplasm, no gene assigned.
- ATP [cytosol] + H2O [cytosol] + Lead [cytosol] → ADP [cytosol] + H+ [cytosol] + Lead [periplasm] + phosphate [cytosol]. Lead (Pb+2) ABC transporter, periplasmatic, no gene assigned.
- p-Cresol [extracellular space] ⇌ p-Cresol [periplasm]. p-Cresol diffusion extracellular to periplasm, no gene assigned.
- H+ [periplasm] + p-Cresol [periplasm] ⇌ H+ [cytosol] + p-Cresol [cytosol]. p-cresol transport via proton symport, periplasmatic, no gene assigned.
- Protoheme [extracellular space] ⇌ Protoheme [periplasm]. Protoheme diffusion extracellular to periplasm, no gene assigned.
- ATP [cytosol] + H2O [cytosol] + Protoheme [periplasm] → ADP [cytosol] + H+ [cytosol] + Protoheme [cytosol] + phosphate [cytosol]. Heme transport via ABC system, periplasmatic, no gene assigned.
- L-phenylalanine [extracellular space] ⇌ L-phenylalanine [periplasm]. L-phenylalanine diffusion extracellular to periplasm, no gene assigned.
- H+ [periplasm] + L-phenylalanine [periplasm] → H+ [cytosol] + L-phenylalanine [cytosol]. L-phenylalanine transport via proton symport, periplasmatic, no gene assigned.
- L-phenylalanine [periplasm] ⇌ L-phenylalanine [cytosol]. Transport of L-Phenylalanine  via Diffusion, periplasmatic, no gene assigned.
- 3-(3-Hydroxyphenyl)Propionate Glucuronide [extracellular space] ⇌ 3-(3-Hydroxyphenyl)Propionate Glucuronide [periplasm]. 3-(3-Hydroxyphenyl)Propionate Glucuronide diffusion extracellular to periplasm, no gene assigned.
- H+ [periplasm] + 3-(3-Hydroxyphenyl)Propionate Glucuronide [periplasm] → H+ [cytosol] + 3-(3-Hydroxyphenyl)Propionate Glucuronide [cytosol]. Glucuronate transport in via proton symport 3-(3-Hydroxyphenyl)Propionate Glucuronide, periplasmatic, no gene assigned.
- p-hydroxyphenylpropionic acid [cytosol] → p-hydroxyphenylpropionic acid [periplasm]. beta-glucuronidase reaction product export 3-(3-hydroxyphenyl)propionate, periplasmatic, no gene assigned.
- p-hydroxyphenylpropionic acid [extracellular space] ⇌ p-hydroxyphenylpropionic acid [periplasm]. p-hydroxyphenylpropionic acid diffusion extracellular to periplasm, no gene assigned.
- Phenacetin Glucuronide [extracellular space] ⇌ Phenacetin Glucuronide [periplasm]. Phenacetin Glucuronide diffusion extracellular to periplasm, no gene assigned.
- H+ [periplasm] + Phenacetin Glucuronide [periplasm] → H+ [cytosol] + Phenacetin Glucuronide [cytosol]. Glucuronate transport in via proton symport Phenacetin Glucuronide, periplasmatic, no gene assigned.
- Pimelate [extracellular space] ⇌ Pimelate [periplasm]. Pimelate diffusion extracellular to periplasm, no gene assigned.
- Pimelate [periplasm] ⇌ Pimelate [cytosol]. pimelate transport via diffusion, reversible, periplasmatic, no gene assigned.
- ATP [cytosol] + H2O [cytosol] + phosphate [periplasm] → ADP [cytosol] + H+ [cytosol] + 2 phosphate [cytosol]. phosphate transport via ABC system, periplasmatic, no gene assigned.
- H+ [periplasm] + phosphate [periplasm] → H+ [cytosol] + phosphate [cytosol]. PIt6b irreversible, periplasmatic, no gene assigned.
- 3 Sodium [periplasm] + phosphate [periplasm] → 3 Sodium [cytosol] + phosphate [cytosol]. PIt7ir, periplasmatic, no gene assigned.
- phosphate [extracellular space] ⇌ phosphate [periplasm]. hydrogenphosphate diffusion extracellular to periplasm, no gene assigned.
- (R)-Pantothenate [extracellular space] ⇌ (R)-Pantothenate [periplasm]. (R)-Pantothenate diffusion extracellular to periplasm, no gene assigned.
- Sodium [periplasm] + (R)-Pantothenate [periplasm] → Sodium [cytosol] + (R)-Pantothenate [cytosol]. Pantothenate sodium symporter, periplasmatic, no gene assigned.
- H+ [cytosol] + Propionate [cytosol] ⇌ H+ [periplasm] + Propionate [periplasm]. Propionate transport via proton symport reversible, periplasmatic, no gene assigned.
- Propionate [extracellular space] ⇌ Propionate [periplasm]. propionate diffusion extracellular to periplasm, no gene assigned.
- Diphosphate [cytosol] → Diphosphate [periplasm]. Diphosphate exporter, periplasmatic, no gene assigned.
- Diphosphate [extracellular space] ⇌ Diphosphate [periplasm]. Diphosphate diffusion extracellular to periplasm, no gene assigned.
- Phenylpropanoate [extracellular space] ⇌ Phenylpropanoate [periplasm]. Phenylpropanoate diffusion extracellular to periplasm, no gene assigned.
- H+ [periplasm] + Phenylpropanoate [periplasm] ⇌ H+ [cytosol] + Phenylpropanoate [cytosol]. 3-phenylpropionate transport via proton symport, reversible, periplasmatic, no gene assigned.
- Probenecid Acyl Beta-D-Glucuronide [extracellular space] ⇌ Probenecid Acyl Beta-D-Glucuronide [periplasm]. Probenecid Acyl Beta-D-Glucuronide diffusion extracellular to periplasm, no gene assigned.
- H+ [periplasm] + Probenecid Acyl Beta-D-Glucuronide [periplasm] → H+ [cytosol] + Probenecid Acyl Beta-D-Glucuronide [cytosol]. Glucuronate transport in via proton symport Probenecid Acyl Beta-D-Glucuronide, periplasmatic, no gene assigned.
- Probenecid [cytosol] → Probenecid [periplasm]. beta-glucuronidase reaction product export Probenecid, periplasmatic, no gene assigned.
- Probenecid [extracellular space] ⇌ Probenecid [periplasm]. Probenecid diffusion extracellular to periplasm, no gene assigned.
- Prontosil Glucuronide [extracellular space] ⇌ Prontosil Glucuronide [periplasm]. Prontosil Glucuronide diffusion extracellular to periplasm, no gene assigned.
- H+ [periplasm] + Prontosil Glucuronide [periplasm] → H+ [cytosol] + Prontosil Glucuronide [cytosol]. Glucuronate transport in via proton symport Prontosil Glucuronide, periplasmatic, no gene assigned.
- Prontosil [cytosol] → Prontosil [periplasm]. beta-glucuronidase reaction product export Prontosil, periplasmatic, no gene assigned.
- Prontosil [extracellular space] ⇌ Prontosil [periplasm]. Prontosil diffusion extracellular to periplasm, no gene assigned.
- Propranolol Glucuronide [extracellular space] ⇌ Propranolol Glucuronide [periplasm]. Propranolol Glucuronide diffusion extracellular to periplasm, no gene assigned.
- H+ [periplasm] + Propranolol Glucuronide [periplasm] → H+ [cytosol] + Propranolol Glucuronide [cytosol]. Glucuronate transport in via proton symport Propranolol Glucuronide, periplasmatic, no gene assigned.
- Propranolol [cytosol] → Propranolol [periplasm]. beta-glucuronidase reaction product export Propranolol, periplasmatic, no gene assigned.
- Propranolol [extracellular space] ⇌ Propranolol [periplasm]. Propranolol diffusion extracellular to periplasm, no gene assigned.
- L-proline [extracellular space] ⇌ L-proline [periplasm]. L-proline diffusion extracellular to periplasm, no gene assigned.
- L-proline [periplasm] ⇌ L-proline [cytosol]. Transport of Proline via Pat4, periplasmatic, no gene assigned.
- ATP [cytosol] + H2O [cytosol] + L-proline [periplasm] → ADP [cytosol] + H+ [cytosol] + phosphate [cytosol] + L-proline [cytosol]. L-proline transport via ABC system, periplasmatic, no gene assigned.
- H+ [periplasm] + L-proline [periplasm] → H+ [cytosol] + L-proline [cytosol]. L proline transport in via proton symport, periplasmatic, no gene assigned.
- Sodium [periplasm] + L-proline [periplasm] → Sodium [cytosol] + L-proline [cytosol]. Na+/Proline-L Symporter, periplasmatic, no gene assigned.
- Paroxetine Mii Glucuronide [extracellular space] ⇌ Paroxetine Mii Glucuronide [periplasm]. Paroxetine Mii Glucuronide diffusion extracellular to periplasm, no gene assigned.
- H+ [periplasm] + Paroxetine Mii Glucuronide [periplasm] → H+ [cytosol] + Paroxetine Mii Glucuronide [cytosol]. Glucuronate transport in via proton symport Paroxetine Mii Glucuronide, periplasmatic, no gene assigned.
- Paroxetine Mii [cytosol] → Paroxetine Mii [periplasm]. beta-glucuronidase reaction product export Paroxetine Mii, periplasmatic, no gene assigned.
- Paroxetine Mii [extracellular space] ⇌ Paroxetine Mii [periplasm]. Paroxetine Mii diffusion extracellular to periplasm, no gene assigned.
- Paroxetine Mi Glucuronide [extracellular space] ⇌ Paroxetine Mi Glucuronide [periplasm]. Paroxetine Mi Glucuronide diffusion extracellular to periplasm, no gene assigned.
- H+ [periplasm] + Paroxetine Mi Glucuronide [periplasm] → H+ [cytosol] + Paroxetine Mi Glucuronide [cytosol]. Glucuronate transport in via proton symport Paroxetine Mi Glucuronide, periplasmatic, no gene assigned.
- Paroxetine Mi [cytosol] → Paroxetine Mi [periplasm]. beta-glucuronidase reaction product export Paroxetine Mi, periplasmatic, no gene assigned.
- Paroxetine Mi [extracellular space] ⇌ Paroxetine Mi [periplasm]. Paroxetine Mi diffusion extracellular to periplasm, no gene assigned.
- pitavastatin-glucuronide [extracellular space] ⇌ pitavastatin-glucuronide [periplasm]. pitavastatin-glucuronide diffusion extracellular to periplasm, no gene assigned.
- H+ [periplasm] + pitavastatin-glucuronide [periplasm] → H+ [cytosol] + pitavastatin-glucuronide [cytosol]. Glucuronate transport in via proton symport pitavastatin-glucuronide, periplasmatic, no gene assigned.
- pitavastatin [cytosol] → pitavastatin [periplasm]. beta-glucuronidase reaction product export pitavastatin, periplasmatic, no gene assigned.
- pitavastatin [extracellular space] ⇌ pitavastatin [periplasm]. pitavastatin diffusion extracellular to periplasm, no gene assigned.
- pravastatin glucuronide [extracellular space] ⇌ pravastatin glucuronide [periplasm]. pravastatin glucuronide diffusion extracellular to periplasm, no gene assigned.
- H+ [periplasm] + pravastatin glucuronide [periplasm] → H+ [cytosol] + pravastatin glucuronide [cytosol]. Glucuronate transport in via proton symport pravastatin glucuronide, periplasmatic, no gene assigned.
- pravastatin [cytosol] → pravastatin [periplasm]. beta-glucuronidase reaction product export pravastatin, periplasmatic, no gene assigned.
- pravastatin [extracellular space] ⇌ pravastatin [periplasm]. pravastatin diffusion extracellular to periplasm, no gene assigned.
- Pyridoxamine [extracellular space] ⇌ Pyridoxamine [periplasm]. Pyridoxamine diffusion extracellular to periplasm, no gene assigned.
- ATP [cytosol] + H2O [cytosol] + Pyridoxamine [periplasm] → ADP [cytosol] + H+ [cytosol] + phosphate [cytosol] + Pyridoxamine [cytosol]. Pyridoxamine transport via ECF transporter, periplasmatic, no gene assigned.
- Pyridoxine [extracellular space] ⇌ Pyridoxine [periplasm]. Pyridoxine diffusion extracellular to periplasm, no gene assigned.
- ATP [cytosol] + H2O [cytosol] + Pyridoxine [periplasm] → ADP [cytosol] + H+ [cytosol] + phosphate [cytosol] + Pyridoxine [cytosol]. Pyridoxine transport via ECF transporter, periplasmatic, no gene assigned.
- Pyridoxal [extracellular space] ⇌ Pyridoxal [periplasm]. Pyridoxal diffusion extracellular to periplasm, no gene assigned.
- ATP [cytosol] + H2O [cytosol] + Pyridoxal [periplasm] → ADP [cytosol] + H+ [cytosol] + phosphate [cytosol] + Pyridoxal [cytosol]. Pyridoxal transport via ECF transporter, periplasmatic, no gene assigned.
- Lactam N-Glucuronide Of R406 [extracellular space] ⇌ Lactam N-Glucuronide Of R406 [periplasm]. Lactam N-Glucuronide Of R406 diffusion extracellular to periplasm, no gene assigned.
- H+ [periplasm] + Lactam N-Glucuronide Of R406 [periplasm] → H+ [cytosol] + Lactam N-Glucuronide Of R406 [cytosol]. Glucuronate transport in via proton symport Lactam N-Glucuronide Of R406, periplasmatic, no gene assigned.
- R406 [cytosol] → R406 [periplasm]. beta-glucuronidase reaction product export R406, periplasmatic, no gene assigned.
- R406 [extracellular space] ⇌ R406 [periplasm]. R406 diffusion extracellular to periplasm, no gene assigned.
- Glucuronide R529 [extracellular space] ⇌ Glucuronide R529 [periplasm]. Glucuronide R529 diffusion extracellular to periplasm, no gene assigned.
- H+ [periplasm] + Glucuronide R529 [periplasm] → H+ [cytosol] + Glucuronide R529 [cytosol]. Glucuronate transport in via proton symport Glucuronide R529, periplasmatic, no gene assigned.
- R529 [cytosol] → R529 [periplasm]. beta-glucuronidase reaction product export R529, periplasmatic, no gene assigned.
- R529 [extracellular space] ⇌ R529 [periplasm]. R529 diffusion extracellular to periplasm, no gene assigned.
- R788 (Fostamatinib) [extracellular space] ⇌ R788 (Fostamatinib) [periplasm]. R788 (Fostamatinib) diffusion extracellular to periplasm, no gene assigned.
- regorafenib-N-ß-glucuronide [extracellular space] ⇌ regorafenib-N-ß-glucuronide [periplasm]. regorafenib-N-?î?Ö-glucuronide diffusion extracellular to periplasm, no gene assigned.
- H+ [periplasm] + regorafenib-N-ß-glucuronide [periplasm] → H+ [cytosol] + regorafenib-N-ß-glucuronide [cytosol]. Glucuronate transport in via proton symport regorafenib-glucuronide, periplasmatic, no gene assigned.
- Regorafenib [cytosol] → Regorafenib [periplasm]. beta-glucuronidase reaction product export regorafenib, periplasmatic, no gene assigned.
- Regorafenib [extracellular space] ⇌ Regorafenib [periplasm]. Regorafenib diffusion extracellular to periplasm, no gene assigned.
- Repaglinide Acyl-Beta-D-Glucuronide [extracellular space] ⇌ Repaglinide Acyl-Beta-D-Glucuronide [periplasm]. Repaglinide Acyl-Beta-D-Glucuronide diffusion extracellular to periplasm, no gene assigned.
- H+ [periplasm] + Repaglinide Acyl-Beta-D-Glucuronide [periplasm] → H+ [cytosol] + Repaglinide Acyl-Beta-D-Glucuronide [cytosol]. Glucuronate transport in via proton symport Repaglinide Acyl-Beta-D-Glucuronide, periplasmatic, no gene assigned.
- Repaglinide [cytosol] → Repaglinide [periplasm]. beta-glucuronidase reaction product export Repaglinide, periplasmatic, no gene assigned.
- Repaglinide [extracellular space] ⇌ Repaglinide [periplasm]. Repaglinide diffusion extracellular to periplasm, no gene assigned.
- Riboflavin [extracellular space] ⇌ Riboflavin [periplasm]. Riboflavin diffusion extracellular to periplasm, no gene assigned.
- H+ [periplasm] + Riboflavin [periplasm] ⇌ H+ [cytosol] + Riboflavin [cytosol]. riboflavin transport in via proton symport reversible, periplasmatic, no gene assigned.
- D-ribose [extracellular space] ⇌ D-ribose [periplasm]. D-ribose diffusion extracellular to periplasm, no gene assigned.
- ATP [cytosol] + H2O [cytosol] + D-ribose [periplasm] → ADP [cytosol] + H+ [cytosol] + phosphate [cytosol] + D-ribose [cytosol]. D-ribose transport via ABC system, periplasmatic (EC 3.6.3.17), no gene assigned.
- ATP [cytosol] + H2O [cytosol] + D-ribose [cytosol] → ADP [cytosol] + H+ [cytosol] + phosphate [cytosol] + D-ribose [periplasm]. D-ribose transport out via ABC system, periplasmatic, no gene assigned.
- SKF 104557 Carbamyl Glucuronide [extracellular space] ⇌ SKF 104557 Carbamyl Glucuronide [periplasm]. SKF 104557 Carbamyl Glucuronide diffusion extracellular to periplasm, no gene assigned.
- H+ [periplasm] + SKF 104557 Carbamyl Glucuronide [periplasm] → H+ [cytosol] + SKF 104557 Carbamyl Glucuronide [cytosol]. Glucuronate transport in via proton symport SKF 104557 Carbamyl Glucuronide, periplasmatic, no gene assigned.
- SKF 104557 (N-Despropyl Ropinirole) [cytosol] → SKF 104557 (N-Despropyl Ropinirole) [periplasm]. beta-glucuronidase reaction product export SKF 104557  (N-Despropyl Ropinirole), periplasmatic, no gene assigned.
- SKF 104557 (N-Despropyl Ropinirole) [extracellular space] ⇌ SKF 104557 (N-Despropyl Ropinirole) [periplasm]. SKF 104557  (N-Despropyl Ropinirole) diffusion extracellular to periplasm, no gene assigned.
- SKF 96990 Glucuronide [extracellular space] ⇌ SKF 96990 Glucuronide [periplasm]. SKF 96990 Glucuronide diffusion extracellular to periplasm, no gene assigned.
- H+ [periplasm] + SKF 96990 Glucuronide [periplasm] → H+ [cytosol] + SKF 96990 Glucuronide [cytosol]. Glucuronate transport in via proton symport SKF 96990 Glucuronide, periplasmatic, no gene assigned.
- SKF 96990 [cytosol] → SKF 96990 [periplasm]. beta-glucuronidase reaction product export SKF 96990, periplasmatic, no gene assigned.
- SKF 96990 [extracellular space] ⇌ SKF 96990 [periplasm]. SKF 96990 diffusion extracellular to periplasm, no gene assigned.
- SKF 89124 Glucuronide [extracellular space] ⇌ SKF 89124 Glucuronide [periplasm]. SKF 89124 Glucuronide diffusion extracellular to periplasm, no gene assigned.
- H+ [periplasm] + SKF 89124 Glucuronide [periplasm] → H+ [cytosol] + SKF 89124 Glucuronide [cytosol]. Glucuronate transport in via proton symport SKF 89124 Glucuronide, periplasmatic, no gene assigned.
- Hydroxy Ropinirole [cytosol] → Hydroxy Ropinirole [periplasm]. beta-glucuronidase reaction product export Hydroxy Ropinirole, periplasmatic, no gene assigned.
- Hydroxy Ropinirole [extracellular space] ⇌ Hydroxy Ropinirole [periplasm]. Hydroxy Ropinirole diffusion extracellular to periplasm, no gene assigned.
- rosuvastatin-glucuronide [extracellular space] ⇌ rosuvastatin-glucuronide [periplasm]. rosuvastatin-glucuronide diffusion extracellular to periplasm, no gene assigned.
- H+ [periplasm] + rosuvastatin-glucuronide [periplasm] → H+ [cytosol] + rosuvastatin-glucuronide [cytosol]. Glucuronate transport in via proton symport rosuvastatin-glucuronide, periplasmatic, no gene assigned.
- rosuvastatin [cytosol] → rosuvastatin [periplasm]. beta-glucuronidase reaction product export rosuvastatin, periplasmatic, no gene assigned.
- rosuvastatin [extracellular space] ⇌ rosuvastatin [periplasm]. rosuvastatin diffusion extracellular to periplasm, no gene assigned.
- R-6-Hydroxywarfarin Glucuronate [extracellular space] ⇌ R-6-Hydroxywarfarin Glucuronate [periplasm]. R-6-Hydroxywarfarin Glucuronate diffusion extracellular to periplasm, no gene assigned.
- R-6-Hydroxywarfarin Glucuronate [periplasm] + H+ [periplasm] → R-6-Hydroxywarfarin Glucuronate [cytosol] + H+ [cytosol]. Glucuronate transport in via proton symport R-6-Hydroxywarfarin Glucuronate, periplasmatic, no gene assigned.
- R-6-Hydroxywarfarin [cytosol] → R-6-Hydroxywarfarin [periplasm]. beta-glucuronidase reaction product export R-6-Hydroxywarfarin, periplasmatic, no gene assigned.
- R-6-Hydroxywarfarin [extracellular space] ⇌ R-6-Hydroxywarfarin [periplasm]. R-6-Hydroxywarfarin diffusion extracellular to periplasm, no gene assigned.
- R-7-Hydroxy Warfarin Glucuronate [extracellular space] ⇌ R-7-Hydroxy Warfarin Glucuronate [periplasm]. R-7-Hydroxy Warfarin Glucuronate diffusion extracellular to periplasm, no gene assigned.
- R-7-Hydroxy Warfarin Glucuronate [periplasm] + H+ [periplasm] → R-7-Hydroxy Warfarin Glucuronate [cytosol] + H+ [cytosol]. Glucuronate transport in via proton symport R-7-Hydroxy Warfarin Glucuronate, periplasmatic, no gene assigned.
- R-7-Hydroxywarfarin [cytosol] → R-7-Hydroxywarfarin [periplasm]. beta-glucuronidase reaction product export R-7-Hydroxywarfarin, periplasmatic, no gene assigned.
- R-7-Hydroxywarfarin [extracellular space] ⇌ R-7-Hydroxywarfarin [periplasm]. R-7-Hydroxywarfarin diffusion extracellular to periplasm, no gene assigned.
- R-8-Hydroxywarfarin Glucuronate [extracellular space] ⇌ R-8-Hydroxywarfarin Glucuronate [periplasm]. R-8-Hydroxywarfarin Glucuronate diffusion extracellular to periplasm, no gene assigned.
- R-8-Hydroxywarfarin Glucuronate [periplasm] + H+ [periplasm] → R-8-Hydroxywarfarin Glucuronate [cytosol] + H+ [cytosol]. Glucuronate transport in via proton symport R-8-Hydroxywarfarin Glucuronate, periplasmatic, no gene assigned.
- R-8-Hydroxywarfarin [cytosol] → R-8-Hydroxywarfarin [periplasm]. beta-glucuronidase reaction product export R-8-Hydroxywarfarin, periplasmatic, no gene assigned.
- R-8-Hydroxywarfarin [extracellular space] ⇌ R-8-Hydroxywarfarin [periplasm]. R-8-Hydroxywarfarin diffusion extracellular to periplasm, no gene assigned.
- Salicin [extracellular space] ⇌ Salicin [periplasm]. Salicin diffusion extracellular to periplasm, no gene assigned.
- Phosphoenolpyruvate [cytosol] + Salicin [periplasm] → Pyruvate [cytosol] + Salicin 6-phosphate [cytosol]. salicin transport via PEP:Pyr PTS, periplasmatic, no gene assigned.
- D-glucitol [extracellular space] ⇌ D-glucitol [periplasm]. D-glucitol diffusion extracellular to periplasm, no gene assigned.
- Phosphoenolpyruvate [cytosol] + D-glucitol [periplasm] → Pyruvate [cytosol] + D-Sorbitol 6-phosphate [cytosol]. D sorbitol transport via PEPPyr PTS, periplasmatic, no gene assigned.
- Sb-611855 (Intermediate Of M3) [cytosol] → Sb-611855 (Intermediate Of M3) [periplasm]. beta-glucuronidase reaction product export Sb-611855 (Intermediate Of M3), periplasmatic, no gene assigned.
- Sb-611855 (Intermediate Of M3) [extracellular space] ⇌ Sb-611855 (Intermediate Of M3) [periplasm]. Sb-611855 (Intermediate Of M3) diffusion extracellular to periplasm, no gene assigned.
- Sb_Y (Intermediate Of M4) [cytosol] → Sb_Y (Intermediate Of M4) [periplasm]. beta-glucuronidase reaction product export Sb_Y (Intermediate Of M4), periplasmatic, no gene assigned.
- Sb_Y (Intermediate Of M4) [extracellular space] ⇌ Sb_Y (Intermediate Of M4) [periplasm]. Sb_Y (Intermediate Of M4) diffusion extracellular to periplasm, no gene assigned.
- SCH 488128 [extracellular space] ⇌ SCH 488128 [periplasm]. SCH 488128 diffusion extracellular to periplasm, no gene assigned.
- H+ [periplasm] + SCH 488128 [periplasm] → H+ [cytosol] + SCH 488128 [cytosol]. Glucuronate transport in via proton symport SCH 488128, periplasmatic, no gene assigned.